One subsystem of Lactobacillus capillatus DSM 19910 (Tjmoutinho/Lactobacillus), a genome-scale metabolic model of Liquorilactobacillus capillatus DSM 19910: 3 reactions and 2 genes.
The model file names no subsystems; reactions are grouped by the subsystem or pathway that their identifiers have in BiGG, VMH, KEGG or MetaCyc, so a group may be only a fragment of its pathway.

- L-Alanine <-> D-Alanine in the cytosol. alanine racemase (EC 5.1.1.1), encoded by 1423731_._3_._peg_._1099.
- 2-Oxoglutarate + D-Alanine <-> Pyruvate + D-Glutamate in the cytosol. D-Alanine:2-oxoglutarate aminotransferase (EC 2.6.1.21), encoded by 1423731_._3_._peg_._1291.
- ATP + 2 D-Alanine -> ADP + Phosphate + H+ + Ala-Ala in the cytosol. D-AlanineD-Alanine ligase (ADP-forming) (EC 6.3.2.4), no gene assigned.

Genes: 1423731_._3_._peg_._1291, 1423731_._3_._peg_._1099

Subsystem: D-Alanine metabolism